One subsystem of Streptococcus_thermophilus_CNRZ1066_SEED_model (yw595/SEED), a genome-scale metabolic model of Streptococcus thermophilus CNRZ1066: 5 reactions and 5 genes.

1. D-Glyceraldehyde-3-phosphate:NAD+ oxidoreductase(phosphorylating), EC 1.2.1.13
   NAD + Phosphate + Glyceraldehyde3-phosphate <-> NADH + 1,3-Bisphospho-D-glycerate  (cytosol)
   Genes: peg.707

2. ATP:3-phospho-D-glycerate 1-phosphotransferase, EC 2.7.2.3
   ATP + H+ + 3-Phosphoglycerate <-> ADP + 1,3-Bisphospho-D-glycerate  (cytosol)
   Genes: peg.701

3. 2-Phospho-D-glycerate 2,3-phosphomutase, EC 5.4.2.4
   2-Phospho-D-glycerate <-> 3-Phosphoglycerate  (cytosol)
   Genes: peg.1235

4. D-glyceraldehyde 3-phosphate:NADP+ oxidoreductase, EC 1.2.1.9
   H2O + NADP + Glyceraldehyde3-phosphate <-> NADPH + 2 H+ + 3-Phosphoglycerate  (cytosol)
   Genes: peg.1651

5. 2-Phospho-D-glycerate hydro-lyase, EC 4.2.1.11
   2-Phospho-D-glycerate <-> H2O + Phosphoenolpyruvate  (cytosol)
   Genes: peg.259

Subsystem: Glycolysis and Gluconeogenesis